# Biosynthesis of secondary metabolites - Odobenus rosmarus divergens (Pacific walrus) (part 2 of 3)
KEGG pathway oro01110
Organism: Odobenus rosmarus divergens (Pacific walrus) (Eukaryotes > Animals > Mammals > Carnivora)
Projected from a reference pathway through KEGG orthologs, so not all of it need apply to this organism.

Further reactions:
Pyruvate <=> Acetyl-CoA. Pyruvate + CoA + NAD+ <=> Acetyl-CoA + CO2 + NADH + H+ (R00209, EC 1.2.1.104). Catalysed by pyruvate dehydrogenase E1 component subunit alpha: PDHA2 (101372425), PDHA1 (101384711); pyruvate dehydrogenase E1 component subunit beta: PDHB (101385341); dihydrolipoyl dehydrogenase: DLD; pyruvate dehydrogenase E2 component (dihydrolipoyllysine-residue acetyltransferase): DLAT (101366545).
Oxaloacetate <=> Phosphoenolpyruvate. GTP + Oxaloacetate <=> GDP + Phosphoenolpyruvate + CO2 (R00431, EC 4.1.1.32). Catalysed by phosphoenolpyruvate carboxykinase (GTP): PCK1 (101374479), PCK2 (101382807).
Oxaloacetate <=> Phosphoenolpyruvate. ITP + Oxaloacetate <=> IDP + Phosphoenolpyruvate + CO2 (R00726, EC 4.1.1.32). Catalysed by phosphoenolpyruvate carboxykinase (GTP): PCK1, PCK2.
Sinapyl alcohol <=> Syringyl lignin (R03919, EC 1.11.1.7). Catalysed by peroxiredoxin 6: PRDX6 (101376070).
3,4-Dihydroxy-L-phenylalanine <=> Dopamine. 3,4-Dihydroxy-L-phenylalanine <=> Dopamine + CO2 (R02080, EC 4.1.1.28). Catalysed by aromatic-L-amino-acid/L-tryptophan decarboxylase: DDC.
Dopamine <=> 3,4-Dihydroxyphenylacetaldehyde. Dopamine + H2O + Oxygen <=> 3,4-Dihydroxyphenylacetaldehyde + Ammonia + Hydrogen peroxide (R04300, EC 1.4.3.21, 1.4.3.4). Catalysed by monoamine oxidase: MAOB (101371621), MAOA (101371926); primary-amine oxidase: 101367098, 101383992, AOC2 (101384831).
L-Tyrosine <=> 3-(4-Hydroxyphenyl)pyruvate. L-Tyrosine + H2O + Oxygen <=> 3-(4-Hydroxyphenyl)pyruvate + Ammonia + Hydrogen peroxide (R00729, EC 1.4.3.2). Catalysed by L-amino-acid oxidase: IL4I1 (101367095), 101374427.
L-Tyrosine <=> 3,4-Dihydroxy-L-phenylalanine. L-Tyrosine + Oxygen <=> 3,4-Dihydroxy-L-phenylalanine + H2O (R00731, EC 1.14.18.1). Catalysed by tyrosinase: TYR (101363864).
L-Tyrosine <=> 3-(4-Hydroxyphenyl)pyruvate. L-Tyrosine + 2-Oxoglutarate <=> 3-(4-Hydroxyphenyl)pyruvate + L-Glutamate (R00734, EC 2.6.1.1, 2.6.1.5). Catalysed by tyrosine aminotransferase: TAT; aspartate aminotransferase, cytoplasmic: GOT1, GOT1L1; aspartate aminotransferase, mitochondrial: GOT2.
L-Tyrosine <=> Tyramine. L-Tyrosine <=> Tyramine + CO2 (R00736, EC 4.1.1.28). Catalysed by aromatic-L-amino-acid/L-tryptophan decarboxylase: DDC.
Tyramine <=> Dopamine. Tyramine + Oxygen + NADH + H+ <=> Dopamine + NAD+ + H2O (R02383, EC 1.14.18.1). Catalysed by tyrosinase: TYR.
L-Tyrosine <=> 3,4-Dihydroxy-L-phenylalanine. L-Tyrosine + Tetrahydrobiopterin + Oxygen <=> 3,4-Dihydroxy-L-phenylalanine + 4a-Hydroxytetrahydrobiopterin (R07212, EC 1.14.16.2). Catalysed by tyrosine 3-monooxygenase: TH (101384343).
Coniferyl alcohol <=> Guaiacyl lignin (R02596, EC 1.11.1.7). Catalysed by peroxiredoxin 6: PRDX6.
4-Coumaryl alcohol <=> p-Hydroxyphenyl lignin (R04007, EC 1.11.1.7). Catalysed by peroxiredoxin 6: PRDX6.
Dimethylallyl diphosphate <=> tRNA containing 6-isopentenyladenosine. Dimethylallyl diphosphate + tRNA adenine <=> Diphosphate + tRNA containing 6-isopentenyladenosine (R01122, EC 2.5.1.75). Catalysed by tRNA dimethylallyltransferase: TRIT1 (101363599).
Menaquinone <=> Menaquinol. Menaquinone + H+ + NADH <=> Menaquinol + NAD+ (R02964, EC 1.6.5.2). Catalysed by NAD(P)H dehydrogenase (quinone): NQO1 (101379965).
Menaquinol <=> 2,3-Epoxymenaquinone. 2,3-Epoxymenaquinone + Gla protein + H2O <=> Menaquinol + Gla protein precursor + CO2 + Oxygen (R09991, EC 4.1.1.90). Catalysed by vitamin K-dependent gamma-carboxylase: GGCX (101380661).
Menaquinone <=> 2,3-Epoxymenaquinone. 2,3-Epoxymenaquinone + Dithiothreitol <=> Menaquinone + Oxidized dithiothreitol + H2O (R09992, EC 1.17.4.4). Catalysed by vitamin-K-epoxide reductase (warfarin-sensitive): VKORC1L1 (101365518), VKORC1 (101379206).
Phylloquinol <=> Phylloquinone. Phylloquinone + NADH + H+ <=> Phylloquinol + NAD+ (R03816, EC 1.6.5.2). Catalysed by NAD(P)H dehydrogenase (quinone): NQO1.
Phylloquinone <=> Vitamin K1 epoxide. Phylloquinone + Oxidized dithiothreitol + H2O <=> Vitamin K1 epoxide + Dithiothreitol (R03511, EC 1.17.4.4). Catalysed by vitamin-K-epoxide reductase (warfarin-sensitive): VKORC1L1, VKORC1.
Phylloquinol <=> Vitamin K1 epoxide. Gla protein + Vitamin K1 epoxide + H2O <=> Gla protein precursor + Phylloquinol + CO2 + Oxygen (R05144, EC 4.1.1.90). Catalysed by vitamin K-dependent gamma-carboxylase: GGCX.
L-Histidine <=> Histamine. L-Histidine <=> Histamine + CO2 (R01167, EC 4.1.1.22). Catalysed by histidine decarboxylase: HDC (101379199).
2-Oxoglutarate <=> Succinyl-CoA. 2-Oxoglutarate + CoA + NAD+ <=> Succinyl-CoA + CO2 + NADH + H+ (R08549, EC 1.2.1.105). Catalysed by 2-oxoglutarate dehydrogenase E1 component: OGDH (101362802), OGDHL (101378291); dihydrolipoyl dehydrogenase: DLD; 2-oxoglutarate dehydrogenase E2 component (dihydrolipoamide succinyltransferase): DLST (101370309).
L-Glutamate <=> L-Glutamyl 5-phosphate. ATP + L-Glutamate <=> ADP + L-Glutamyl 5-phosphate (R00239, EC 2.7.2.11). Catalysed by delta-1-pyrroline-5-carboxylate synthetase: ALDH18A1 (101385981).
L-Glutamate <=> N-Acetyl-L-glutamate. Acetyl-CoA + L-Glutamate <=> CoA + N-Acetyl-L-glutamate (R00259, EC 2.3.1.1). Catalysed by N-acetylglutamate synthase: NAGS (101375297).
Uroporphyrinogen I <=> Coproporphyrinogen I. Uroporphyrinogen I <=> Coproporphyrinogen I + 4 CO2 (R04972, EC 4.1.1.37). Catalysed by uroporphyrinogen decarboxylase: UROD.
Coproporphyrinogen III <=> Coproporphyrin III. Coproporphyrinogen III + 3 Oxygen <=> Coproporphyrin III + 3 Hydrogen peroxide (R04178, EC 1.3.3.15). Catalysed by protoporphyrinogen/coproporphyrinogen III oxidase: PPOX.
Heme <=> Biliverdin. Heme + 3 [Reduced NADPH---hemoprotein reductase] + 3 Oxygen <=> Biliverdin + CO + Fe2+ + 3 [Oxidized NADPH---hemoprotein reductase] + 3 H2O (R00311, EC 1.14.14.18). Catalysed by heme oxygenase 1: HMOX1 (101364369); heme oxygenase 2: HMOX2 (101367073).
Heme <=> Heme O. Heme + H2O + trans,trans-Farnesyl diphosphate <=> Heme O + Diphosphate (R07411, EC 2.5.1.141). Catalysed by heme o synthase: 101374864.
Heme O <=> Heme A. Heme O + H2O + 2 Acceptor <=> Heme A + 2 Reduced acceptor (R07412, EC 1.17.99.9). Catalysed by heme a synthase: COX15 (101386587).
3-Phospho-D-glycerate <=> 3-Phospho-D-glyceroyl phosphate. ATP + 3-Phospho-D-glycerate <=> ADP + 3-Phospho-D-glyceroyl phosphate (R01512, EC 2.7.2.3). Catalysed by phosphoglycerate kinase: PGK2 (101372051), PGK1 (101377343).
3-Phospho-D-glycerate <=> 3-Phosphonooxypyruvate. 3-Phospho-D-glycerate + NAD+ <=> 3-Phosphonooxypyruvate + NADH + H+ (R01513, EC 1.1.1.95). Catalysed by D-3-phosphoglycerate dehydrogenase / 2-oxoglutarate reductase: PHGDH (101378329).
L-Serine <=> Pyruvate. L-Serine <=> Pyruvate + Ammonia (R00220, EC 4.3.1.17, 4.3.1.19). Catalysed by L-serine/L-threonine ammonia-lyase: SDS (101371728), SDSL (101372026).
L-Serine <=> O-Phospho-L-serine. O-Phospho-L-serine + H2O <=> L-Serine + Orthophosphate (R00582, EC 3.1.3.3). Catalysed by phosphoserine phosphatase: PSPH (101367371).
O-Phospho-L-serine <=> 3-Phosphonooxypyruvate. O-Phospho-L-serine + 2-Oxoglutarate <=> 3-Phosphonooxypyruvate + L-Glutamate (R04173, EC 2.6.1.52). Catalysed by phosphoserine aminotransferase: PSAT1 (101383647).
L-Serine <=> L-Cysteine. L-Serine + Hydrogen sulfide <=> L-Cysteine + H2O (R00891, EC 4.2.1.22). Catalysed by cystathionine beta-synthase: CBS (101364319).
L-Serine <=> L-Cystathionine. L-Serine + L-Homocysteine <=> L-Cystathionine + H2O (R01290, EC 4.2.1.22). Catalysed by cystathionine beta-synthase: CBS.
L-Cystathionine <=> L-Cysteine. L-Cystathionine + H2O <=> L-Cysteine + Ammonia + 2-Oxobutanoate (R01001, EC 4.4.1.1). Catalysed by cystathionine gamma-lyase: CTH (101369937).
L-Cystathionine <=> L-Homocysteine. L-Cystathionine + H2O <=> L-Homocysteine + Ammonia + Pyruvate (R01286, EC 4.4.1.13). Catalysed by kynurenine---oxoglutarate transaminase / cysteine-S-conjugate beta-lyase / glutamine---phenylpyruvate transaminase: KYAT3 (101379355), KYAT1 (101381784).
L-Homocysteine <=> L-Methionine. 5-Methyltetrahydrofolate + L-Homocysteine <=> Tetrahydrofolate + L-Methionine (R00946, EC 2.1.1.13). Catalysed by 5-methyltetrahydrofolate--homocysteine methyltransferase: MTR (101366066).
2-Oxo-5-methylthiopentanoic acid <=> Homomethionine. 2-Oxo-5-methylthiopentanoic acid + L-Amino acid <=> Homomethionine + 2-Oxo acid (R08622, EC 2.6.1.-). Catalysed by branched-chain amino acid aminotransferase: BCAT1, BCAT2.
L-Homocysteine <=> L-Methionine. Betaine + L-Homocysteine <=> N,N-Dimethylglycine + L-Methionine (R02821, EC 2.1.1.5). Catalysed by betaine-homocysteine S-methyltransferase: BHMT (101373012).
L-Homocysteine <=> L-Methionine. S-Methyl-L-methionine + L-Homocysteine <=> 2 L-Methionine (R11063, EC 2.1.1.10). Catalysed by homocysteine S-methyltransferase: BHMT2 (101373477).
D-Glycerate <=> 2-Phospho-D-glycerate. D-Glycerate + ATP <=> 2-Phospho-D-glycerate + ADP (R08572, EC 2.7.1.165). Catalysed by glycerate 2-kinase: GLYCTK (101369068).
2-Phospho-D-glycerate <=> Phosphoenolpyruvate. 2-Phospho-D-glycerate <=> Phosphoenolpyruvate + H2O (R00658, EC 4.2.1.11). Catalysed by enolase 1/2/3: ENO2 (101373774), ENO1 (101382702), ENO3 (101385590); enolase 4: ENO4 (101376393).
2-Phospho-D-glycerate <=> 3-Phospho-D-glycerate (R01518, EC 5.4.2.11). Catalysed by 2,3-bisphosphoglycerate-dependent phosphoglycerate mutase: PGAM1 (101364821), PGAM2 (101382093); bisphosphoglycerate/phosphoglycerate mutase: BPGM (101365932).
Ammonia <=> L-Glutamine. L-Glutamine + H2O <=> L-Glutamate + Ammonia (R00256, EC 3.5.1.2, 6.3.5.5). Catalysed by glutaminase: GLS2 (101370122), GLS (101378308); carbamoyl-phosphate synthase / aspartate carbamoyltransferase / dihydroorotase: CAD.
L-Proline <=> (S)-1-Pyrroline-5-carboxylate. L-Proline + NAD+ <=> (S)-1-Pyrroline-5-carboxylate + NADH + H+ (R01248, EC 1.5.1.2). Catalysed by pyrroline-5-carboxylate reductase: PYCR2 (101368974), PYCR1 (101376054), PYCR3 (101384153).
L-Proline <=> (S)-1-Pyrroline-5-carboxylate. L-Proline + NADP+ <=> (S)-1-Pyrroline-5-carboxylate + NADPH + H+ (R01251, EC 1.5.1.2). Catalysed by pyrroline-5-carboxylate reductase: PYCR2, PYCR1, PYCR3.
L-Proline <=> (S)-1-Pyrroline-5-carboxylate. L-Proline + Quinone <=> (S)-1-Pyrroline-5-carboxylate + Hydroquinone (R01253, EC 1.5.5.2). Catalysed by proline dehydrogenase: 101376401.
ATP + Glycerol <=> ADP + sn-Glycerol 3-phosphate (R00847, EC 2.7.1.30). Catalysed by glycerol kinase: GK (101381641), GK2 (101383795).
ATP + Glycerone <=> ADP + Glycerone phosphate (R01011, EC 2.7.1.29). Catalysed by triose/dihydroxyacetone kinase / FAD-AMP lyase (cyclizing): TKFC (101369948).
ADP <=> ATP. ATP + H2O <=> ADP + Orthophosphate (R00086, EC 3.6.1.15, 3.6.1.5, 3.6.1.-). Catalysed by adenosinetriphosphatase: ENTPD2 (101374840); apyrase: ENTPD1 (101362305), ENTPD3 (101366828), ENTPD8 (101377757); nucleoside-triphosphatase: NTPCR (101366225).
ATP + 1-Acylglycerol <=> ADP + 1-Acyl-sn-glycerol 3-phosphate (R02757, EC 2.7.1.94). Catalysed by acylglycerol kinase: AGK (101362114).
Links 1-Acylglycerol and Glycerol. 1-Acylglycerol + H2O <=> Glycerol + Fatty acid (R01351, EC 3.1.1.23). Catalysed by acylglycerol lipase: MGLL (101365680); abhydrolase domain-containing protein 16A: ABHD16A (101372941).
Links Glycerol and D-Glyceraldehyde. Glycerol + NAD+ <=> D-Glyceraldehyde + NADH + H+ (R01036, EC 1.1.1.21). Catalysed by aldehyde reductase: AKR1B1 (101366220).
Links D-Glyceraldehyde and D-Glycerate. D-Glyceraldehyde + NAD+ + H2O <=> D-Glycerate + NADH + H+ (R01752, EC 1.2.1.3). Catalysed by aldehyde dehydrogenase (NAD+): ALDH3A2, ALDH1B1, 101377009, ALDH16A1, ALDH2; aldehyde dehydrogenase family 9 member A1: ALDH9A1; aldehyde dehydrogenase family 7 member A1: ALDH7A1.
Links Glycerol and Triacylglycerol. Glycerol + Fatty acid <=> Triacylglycerol (R01350, EC 3.1.1.34). Catalysed by lipoprotein lipase: LPL (101380450).
Links Triacylglycerol and 1,2-Diacyl-sn-glycerol. Triacylglycerol + H2O <=> 1,2-Diacyl-sn-glycerol + Fatty acid (R02250, EC 3.1.1.3). Catalysed by bile salt-stimulated lipase: CEL (101362375); patatin-like phospholipase domain-containing protein 3: PNPLA3 (101370781); pancreatic triacylglycerol lipase: PNLIP (101374942); pancreatic lipase-related protein 1: PNLIPRP1 (101375236); pancreatic lipase-related protein 2: PNLIPRP2 (101375525); pancreatic lipase-related protein 3: PNLIPRP3 (101377742); gastric triacylglycerol lipase: LIPF (101366128); patatin-like phospholipase domain-containing protein 2: PNPLA2 (101376822); hepatic triacylglycerol lipase: LIPC (101380024); endothelial lipase: LIPG (101378672).
1,2-Diacyl-sn-glycerol <=> Phosphatidate. Phosphatidate + H2O <=> 1,2-Diacyl-sn-glycerol + Orthophosphate (R02239, EC 3.1.3.4). Catalysed by phospholipid phosphatase: PLPP1 (101370883), PLPP3 (101378709), PLPP2 (101384673); phosphatidate phosphatase LPIN: LPIN1 (101371197), LPIN2 (101373595), LPIN3 (101380144); diacylglycerol diphosphate phosphatase / phosphatidate phosphatase: PLPP5 (101364054), PLPP4 (101382238).
Phosphatidylserine <=> Phosphatidylethanolamine. Phosphatidylserine <=> Phosphatidylethanolamine + CO2 (R02055, EC 4.1.1.65). Catalysed by phosphatidylserine decarboxylase: PISD (101362827).
Phosphatidylethanolamine <=> Phosphatidate. Phosphatidylethanolamine + H2O <=> Ethanolamine + Phosphatidate (R02051, EC 3.1.4.4). Catalysed by phospholipase D1/2: PLD1 (101369263), PLD2 (101383564); phospholipase D3/4: PLD4 (101366269), PLD3 (101373420).
Phosphatidate <=> CDP-diacylglycerol. CTP + Phosphatidate <=> Diphosphate + CDP-diacylglycerol (R01799, EC 2.7.7.41). Catalysed by phosphatidate cytidylyltransferase: CDS1 (101369462), CDS2 (101372954).
Phosphatidylcholine <=> Phosphatidate. Phosphatidylcholine + H2O <=> Phosphatidate + Choline (R01310, EC 3.1.4.4). Catalysed by phospholipase D1/2: PLD1, PLD2; phospholipase D3/4: PLD4, PLD3.
Phosphatidate <=> 1-Acyl-sn-glycerol 3-phosphate. Phosphatidate + CoA <=> 1-Acyl-sn-glycerol 3-phosphate + Acyl-CoA (R02241, EC 2.3.1.51). Catalysed by lysophosphatidate acyltransferase: AGPAT2 (101380138), AGPAT1 (101382299); lysocardiolipin and lysophospholipid acyltransferase: LCLAT1 (101374530); lysophospholipid acyltransferase 1/2: MBOAT1 (101379826), MBOAT2 (101380102); lysophosphatidic acid acyltransferase / lysophosphatidylinositol acyltransferase: AGPAT3 (101363454), AGPAT4 (101379225); lysophosphatidiate acyltransferase: AGPAT5 (101367471).
1,2-Diacyl-sn-glycerol <=> Phosphatidate. ATP + 1,2-Diacyl-sn-glycerol <=> ADP + Phosphatidate (R02240, EC 2.7.1.107). Catalysed by diacylglycerol kinase (ATP): DGKK (101368896), DGKB (101370608), DGKG (101372826), DGKH (101377789), DGKD (101379395), DGKA (101382146), DGKZ (101384700), DGKE (101384804), DGKI (101385371), DGKQ (101385871).
Links Triacylglycerol and 1,2-Diacyl-sn-glycerol. Triacylglycerol + CoA <=> 1,2-Diacyl-sn-glycerol + Acyl-CoA (R02251, EC 2.3.1.20). Catalysed by diacylglycerol O-acyltransferase 1: DGAT1 (101366779); diacylglycerol O-acyltransferase 2: DGAT2 (101385232); 2-acylglycerol O-acyltransferase 3: MOGAT3 (101380300).
Phosphatidylcholine <=> (9Z,12Z,15Z)-Octadecatrienoic acid. Phosphatidylcholine + H2O <=> 1-Acyl-sn-glycero-3-phosphocholine + (9Z,12Z,15Z)-Octadecatrienoic acid (R07859, EC 3.1.1.4). Catalysed by secretory phospholipase A2: PLA2G2C (101366171), PLA2G5 (101366454), PLA2G3 (101366777), PLA2G1B (101369096), PLA2G2F (101371267), PLA2G2D (101371554), 101371862, PLA2G12A (101375978), 101377802, PLA2G12B (101385106); phospholipase B1, membrane-associated: PLB1 (101374070); cytosolic phospholipase A2: PLA2G4B (101362322), PLA2G4A (101374803), PLA2G4F (101377203), PLA2G4D (101377493), PLA2G4E (101386671); calcium-independent phospholipase A2: PLA2G6 (101377812); HRAS-like suppressor 3: 101384196.
Phosphatidylcholine <=> (9Z,12Z,15Z)-Octadecatrienoic acid. Phosphatidylcholine + H2O <=> 2-Acyl-sn-glycero-3-phosphocholine + (9Z,12Z,15Z)-Octadecatrienoic acid (R07860, EC 3.1.1.32). Catalysed by HRAS-like suppressor 3: 101384196.
Phosphatidylethanolamine <=> 1,2-Diacyl-sn-glycerol. Phosphatidylethanolamine + H2O <=> 1,2-Diacyl-sn-glycerol + Ethanolamine phosphate (R02052, EC 3.1.4.62). Catalysed by sphingomyelin synthase / ceramide phosphoethanolamine synthase / phosphatidylethanolamine phospholipase C: SGMS1 (101368457), SGMS2 (101371231); ceramide phosphoethanolamine synthase / phosphatidylethanolamine phospholipase C: SAMD8 (101374614).
Phosphatidylethanolamine <=> Phosphatidyl-N-methylethanolamine. S-Adenosyl-L-methionine + Phosphatidylethanolamine <=> S-Adenosyl-L-homocysteine + Phosphatidyl-N-methylethanolamine (R02056, EC 2.1.1.17). Catalysed by phosphatidylethanolamine/phosphatidyl-N-methylethanolamine N-methyltransferase: PEMT (101374319).
Phosphatidyl-N-methylethanolamine <=> Phosphatidyl-N-dimethylethanolamine. S-Adenosyl-L-methionine + Phosphatidyl-N-methylethanolamine <=> S-Adenosyl-L-homocysteine + Phosphatidyl-N-dimethylethanolamine (R03424, EC 2.1.1.71). Catalysed by phosphatidylethanolamine/phosphatidyl-N-methylethanolamine N-methyltransferase: PEMT.
Phosphatidyl-N-dimethylethanolamine <=> Phosphatidylcholine. S-Adenosyl-L-methionine + Phosphatidyl-N-dimethylethanolamine <=> S-Adenosyl-L-homocysteine + Phosphatidylcholine (R01320, EC 2.1.1.71). Catalysed by phosphatidylethanolamine/phosphatidyl-N-methylethanolamine N-methyltransferase: PEMT.
Phosphatidylethanolamine <=> 1,2-Diacyl-sn-glycerol. CDP-ethanolamine + 1,2-Diacyl-sn-glycerol <=> CMP + Phosphatidylethanolamine (R02057, EC 2.7.8.1). Catalysed by ethanolaminephosphotransferase: SELENOI (101364259); choline/ethanolamine phosphotransferase: CEPT1 (101385081).
Phosphatidylserine <=> Phosphatidylethanolamine. Phosphatidylethanolamine + L-Serine <=> Phosphatidylserine + Ethanolamine (R07376, EC 2.7.8.29). Catalysed by phosphatidylserine synthase 2: PTDSS2 (101363533).
ADP <=> ATP. ATP + NDP <=> ADP + Nucleoside triphosphate (R00331, EC 2.7.4.6). Catalysed by nucleoside-diphosphate kinase: NME7 (101363445), NME3 (101364508), NME6 (101370603), NME4 (101375946), 101381906, 105757063; adenylate/nucleoside-diphosphate kinase: AK9 (101364915).
L-Ornithine <=> L-Glutamate 5-semialdehyde. L-Ornithine + 2-Oxoglutarate <=> L-Glutamate 5-semialdehyde + L-Glutamate (R00667, EC 2.6.1.13). Catalysed by ornithine--oxo-acid transaminase: OAT (101384436).
L-Glutamate 5-semialdehyde <=> L-Glutamyl 5-phosphate. L-Glutamate 5-semialdehyde + Orthophosphate + NADP+ <=> L-Glutamyl 5-phosphate + NADPH + H+ (R03313, EC 1.2.1.41). Catalysed by delta-1-pyrroline-5-carboxylate synthetase: ALDH18A1.
L-Ornithine <=> Putrescine. L-Ornithine <=> Putrescine + CO2 (R00670, EC 4.1.1.17). Catalysed by ornithine decarboxylase: 101367179, ODC1 (101375756), 101382540.
N-Methylputrescine <=> 1-Methylpyrrolinium. N-Methylputrescine + Oxygen + H+ <=> 1-Methylpyrrolinium + Hydrogen peroxide + Ammonia (R04027, EC 1.4.3.21). Catalysed by primary-amine oxidase: 101367098, 101383992, AOC2.
S-Adenosylmethioninamine + Putrescine <=> Spermidine. S-Adenosylmethioninamine + Putrescine <=> 5'-Methylthioadenosine + Spermidine (R01920, EC 2.5.1.16). Catalysed by spermidine synthase: SRM (101363066).
sn-Glycerol 3-phosphate <=> Glycerone phosphate. sn-Glycerol 3-phosphate + NAD+ <=> Glycerone phosphate + NADH + H+ (R00842, EC 1.1.1.8). Catalysed by glycerol-3-phosphate dehydrogenase (NAD+): GPD1L (101377180), GPD1 (101385499).
sn-Glycerol 3-phosphate <=> Glycerone phosphate. sn-Glycerol 3-phosphate + FAD <=> Glycerone phosphate + FADH2 (R00848, EC 1.1.5.3). Catalysed by glycerol-3-phosphate dehydrogenase: GPD2 (101385453).
sn-Glycerol 3-phosphate <=> 1-Acyl-sn-glycerol 3-phosphate. sn-Glycerol 3-phosphate + Acyl-CoA <=> 1-Acyl-sn-glycerol 3-phosphate + CoA (R00851, EC 2.3.1.15). Catalysed by glycerol-3-phosphate O-acyltransferase 1/2: GPAT2 (101374108), GPAM (101383242); glycerol-3-phosphate O-acyltransferase 3/4: GPAT3 (101370644), GPAT4 (101371843).
D-Ribulose 5-phosphate <=> D-Xylulose 5-phosphate (R01529, EC 5.1.3.1). Catalysed by ribulose-phosphate 3-epimerase: RPE (101375187).
4-Hydroxy-3-polyprenylbenzoate <=> 3,4-Dihydroxy-5-polyprenylbenzoate. 4-Hydroxy-3-polyprenylbenzoate + 2 Reduced [2Fe-2S] ferredoxin + Oxygen + 2 H+ <=> 3,4-Dihydroxy-5-polyprenylbenzoate + 2 Oxidized [2Fe-2S] ferredoxin + H2O (R08770, EC 1.14.15.45). Catalysed by 4-hydroxy-3-polyprenylbenzoate 5-hydroxylase / 2-methoxy-6-polyprenylphenol 4-hydroxylase: COQ6 (101375270).
3,4-Dihydroxy-5-polyprenylbenzoate <=> 3-Methoxy-4-hydroxy-5-polyprenylbenzoate. 3,4-Dihydroxy-5-polyprenylbenzoate + S-Adenosyl-L-methionine <=> 3-Methoxy-4-hydroxy-5-polyprenylbenzoate + S-Adenosyl-L-homocysteine (R08771, EC 2.1.1.114). Catalysed by polyprenyldihydroxybenzoate methyltransferase / 3-demethylubiquinol 3-O-methyltransferase: COQ3 (101362353).
3-Methoxy-4-hydroxy-5-polyprenylbenzoate <=> 2-Polyprenyl-6-methoxyphenol. 3-Methoxy-4-hydroxy-5-polyprenylbenzoate <=> 2-Polyprenyl-6-methoxyphenol + CO2 (R08772, EC 4.1.1.130). Catalysed by 4-hydroxy-3-methoxy-5-polyprenylbenzoate decarboxylase: COQ4 (101363853).
2-Polyprenyl-6-methoxyphenol <=> 2-Polyprenyl-6-methoxy-1,4-benzoquinone. 2-Polyprenyl-6-methoxyphenol + Oxygen <=> 2-Polyprenyl-6-methoxy-1,4-benzoquinone + H2O (R08773, EC 1.14.13.-). Catalysed by 4-hydroxy-3-polyprenylbenzoate 5-hydroxylase / 2-methoxy-6-polyprenylphenol 4-hydroxylase: COQ6.
2-Polyprenyl-6-methoxy-1,4-benzoquinone <=> 2-Polyprenyl-3-methyl-6-methoxy-1,4-benzoquinone. 2-Polyprenyl-6-methoxy-1,4-benzoquinone + S-Adenosyl-L-methionine <=> 2-Polyprenyl-3-methyl-6-methoxy-1,4-benzoquinone + S-Adenosyl-L-homocysteine (R08774). Catalysed by 2-methoxy-6-polyprenyl-1,4-benzoquinol methylase: COQ5.
2-Polyprenyl-3-methyl-6-methoxy-1,4-benzoquinone <=> 2-Polyprenyl-3-methyl-5-hydroxy-6-methoxy-1,4-benzoquinone. 2-Polyprenyl-3-methyl-6-methoxy-1,4-benzoquinone + Reduced acceptor + Oxygen <=> 2-Polyprenyl-3-methyl-5-hydroxy-6-methoxy-1,4-benzoquinone + Acceptor + H2O (R08775, EC 1.14.13.-). Catalysed by 3-demethoxyubiquinol 3-hydroxylase: COQ7.
2-Polyprenyl-3-methyl-5-hydroxy-6-methoxy-1,4-benzoquinone <=> Ubiquinone. 2-Polyprenyl-3-methyl-5-hydroxy-6-methoxy-1,4-benzoquinone + S-Adenosyl-L-methionine <=> Ubiquinone + S-Adenosyl-L-homocysteine (R08781, EC 2.1.1.64). Catalysed by polyprenyldihydroxybenzoate methyltransferase / 3-demethylubiquinol 3-O-methyltransferase: COQ3.
2-Polyprenyl-3-methyl-6-methoxy-1,4-benzoquinone <=> 2-Polyprenyl-3-methyl-5-hydroxy-6-methoxy-1,4-benzoquinone. 2-Polyprenyl-3-methyl-6-methoxy-1,4-benzoquinone + NADH + Oxygen <=> 2-Polyprenyl-3-methyl-5-hydroxy-6-methoxy-1,4-benzoquinone + NAD+ + H2O (R13408, EC 1.14.13.253). Catalysed by 3-demethoxyubiquinone 3-hydroxylase (NADH): COQ7.
D-Fructose 6-phosphate <=> D-Fructose 1,6-bisphosphate. ATP + D-Fructose 6-phosphate <=> ADP + D-Fructose 1,6-bisphosphate (R00756, EC 2.7.1.11). Catalysed by 6-phosphofructokinase 1: PFKM (101369284), PFKP (101373850), PFKL (101387008).
D-Fructose 1,6-bisphosphate <=> Glycerone phosphate + D-Glyceraldehyde 3-phosphate (R01068, EC 4.1.2.13). Catalysed by fructose-bisphosphate aldolase, class I: ALDOB (101367220), ALDOA (101383750), ALDOC (101386776).
D-Glyceraldehyde 3-phosphate <=> Glycerone phosphate (R01015, EC 5.3.1.1). Catalysed by triosephosphate isomerase (TIM): TPI1 (101372927).
D-Glyceraldehyde 3-phosphate <=> 3-Phospho-D-glyceroyl phosphate. D-Glyceraldehyde 3-phosphate + Orthophosphate + NAD+ <=> 3-Phospho-D-glyceroyl phosphate + NADH + H+ (R01061, EC 1.2.1.12). Catalysed by glyceraldehyde 3-phosphate dehydrogenase (phosphorylating): 101363102, GAPDH (101364556), 101366299, 101366853, 101372056, 101380793, 101382994, 101385013; glyceraldehyde-3-phosphate dehydrogenase (phosphorylating), spermatogenic: GAPDHS (101369302).
D-Glyceraldehyde 3-phosphate + D-Fructose 6-phosphate <=> D-Erythrose 4-phosphate + D-Xylulose 5-phosphate. D-Fructose 6-phosphate + D-Glyceraldehyde 3-phosphate <=> D-Erythrose 4-phosphate + D-Xylulose 5-phosphate (R01067, EC 2.2.1.1). Catalysed by transketolase: TKTL2 (101365043), TKTL1 (101383224), TKT (101384839).
D-Glyceraldehyde 3-phosphate + Sedoheptulose 7-phosphate <=> D-Xylulose 5-phosphate + D-Ribose 5-phosphate. Sedoheptulose 7-phosphate + D-Glyceraldehyde 3-phosphate <=> D-Ribose 5-phosphate + D-Xylulose 5-phosphate (R01641, EC 2.2.1.1). Catalysed by transketolase: TKTL2, TKTL1, TKT.
D-Ribose 5-phosphate <=> 5-Phospho-alpha-D-ribose 1-diphosphate. ATP + D-Ribose 5-phosphate <=> AMP + 5-Phospho-alpha-D-ribose 1-diphosphate (R01049, EC 2.7.6.1). Catalysed by ribose-phosphate pyrophosphokinase: PRPS1 (101368785), PRPS2 (101370637), 101374406.
D-Ribose 5-phosphate <=> D-Ribulose 5-phosphate (R01056, EC 5.3.1.6). Catalysed by ribose 5-phosphate isomerase A: RPIA (101365864).
D-Glyceraldehyde 3-phosphate + Sedoheptulose 7-phosphate <=> D-Erythrose 4-phosphate + D-Fructose 6-phosphate. Sedoheptulose 7-phosphate + D-Glyceraldehyde 3-phosphate <=> D-Erythrose 4-phosphate + D-Fructose 6-phosphate (R08575, EC 2.2.1.2). Catalysed by transaldolase: TALDO1 (101375476).
D-Fructose 6-phosphate <=> D-Fructose 1,6-bisphosphate. D-Fructose 1,6-bisphosphate + H2O <=> D-Fructose 6-phosphate + Orthophosphate (R00762, EC 3.1.3.11). Catalysed by fructose-1,6-bisphosphatase I: FBP1 (101381483), FBP2 (101381765).
L-2-Aminoadipate <=> 2-Oxoadipate. L-2-Aminoadipate + 2-Oxoglutarate <=> 2-Oxoadipate + L-Glutamate (R01939, EC 2.6.1.39). Catalysed by kynurenine/2-aminoadipate aminotransferase: AADAT (101379671).
2-Oxoadipate <=> Glutaryl-CoA. 2-Oxoadipate + CoA + NAD+ <=> Glutaryl-CoA + CO2 + NADH + H+ (R01933, EC 1.2.1.-). Catalysed by dihydrolipoyl dehydrogenase: DLD; 2-oxoglutarate dehydrogenase E2 component (dihydrolipoamide succinyltransferase): DLST; 2-oxoadipate dehydrogenase E1 component: DHTKD1 (101364717).
Glutaryl-CoA <=> Crotonoyl-CoA. Glutaryl-CoA + Electron-transferring flavoprotein <=> Crotonoyl-CoA + Reduced electron-transferring flavoprotein + CO2 (R02488, EC 1.3.8.6). Catalysed by glutaryl-CoA dehydrogenase: GCDH (101373533).
